Oleispira_sp_MAG_04_testmultiplegenomes (TheMEMOLab/SalmonMicrobialGenomeAtlas_SMGA): Fatty acid elongation
Organism: an organism or community that the file does not name
15 reactions and 12 genes.
The model file names no subsystems; reactions are grouped by the subsystem or pathway that their identifiers have in BiGG, VMH, KEGG or MetaCyc, so a group may be only a fragment of its pathway.

1. butanoyl CoA acetyl CoA C butanoyltransferase (R_rxn00874), EC 2.3.1.16, 2.3.1.9
   Acetyl-CoA + Butanoyl-CoA <-> CoA + 3-Oxohexanoyl-CoA  (cytosol)
   Genes: (Oleispira_sp._MAG_04__testmultiplegenomes.RAST.CDS.3973 or Oleispira_sp._MAG_04__testmultiplegenomes.RAST.CDS.2318 or Oleispira_sp._MAG_04__testmultiplegenomes.RAST.CDS.2682) or (Oleispira_sp._MAG_04__testmultiplegenomes.RAST.CDS.2682 or Oleispira_sp._MAG_04__testmultiplegenomes.RAST.CDS.2091)

2. S hydroxyhexanoyl CoA NAD plus oxidoreductase (R_rxn03249), EC 1.1.1.211, 1.1.1.35
   NAD+ + (S)-3-Hydroxyhexanoyl-CoA <-> H+ + NADH + 3-Oxohexanoyl-CoA  (cytosol)
   Genes: Oleispira_sp._MAG_04__testmultiplegenomes.RAST.CDS.3972

3. Palmitoyl CoA hydrolase (R_rxn00943), EC 3.1.2.2, 3.1.2.22
   H2O + Palmitoyl-CoA (n-C16:0CoA) -> H+ + CoA + Hexadecanoate (n-C16:0)  (cytosol)
   Genes: Oleispira_sp._MAG_04__testmultiplegenomes.RAST.CDS.3625

4. Octanoyl CoA acetyl CoA C acyltransferase (R_rxn02680), EC 2.3.1.16
   Acetyl-CoA + Octanoyl-CoA (n-C8:0CoA) <-> CoA + 3-Oxodecanoyl-CoA  (cytosol)
   Genes: (Oleispira_sp._MAG_04__testmultiplegenomes.RAST.CDS.3973 or Oleispira_sp._MAG_04__testmultiplegenomes.RAST.CDS.2318 or Oleispira_sp._MAG_04__testmultiplegenomes.RAST.CDS.2682) or (Oleispira_sp._MAG_04__testmultiplegenomes.RAST.CDS.3973 or Oleispira_sp._MAG_04__testmultiplegenomes.RAST.CDS.2318 or Oleispira_sp._MAG_04__testmultiplegenomes.RAST.CDS.2682)

5. myristoyl CoA acetylCoA C myristoyltransferase (R_rxn02804), EC 2.3.1.155, 2.3.1.16
   Acetyl-CoA + Tetradecanoyl-CoA (n-C14:0CoA) <-> CoA + 3-Oxohexadecanoyl-CoA  (cytosol)
   Genes: Oleispira_sp._MAG_04__testmultiplegenomes.RAST.CDS.2682 or Oleispira_sp._MAG_04__testmultiplegenomes.RAST.CDS.2318 or Oleispira_sp._MAG_04__testmultiplegenomes.RAST.CDS.3973

6. S 3 Hydroxydodecanoyl CoA hydro lyase (R_rxn02911), EC 4.2.1.17, 4.2.1.74
   (S)-3-Hydroxydodecanoyl-CoA <-> H2O + Trans-Dodec-2-enoyl-CoA  (cytosol)
   Genes: Oleispira_sp._MAG_04__testmultiplegenomes.RAST.CDS.810 or Oleispira_sp._MAG_04__testmultiplegenomes.RAST.CDS.3793 or Oleispira_sp._MAG_04__testmultiplegenomes.RAST.CDS.2345 or Oleispira_sp._MAG_04__testmultiplegenomes.RAST.CDS.3972 or Oleispira_sp._MAG_04__testmultiplegenomes.RAST.CDS.976 or Oleispira_sp._MAG_04__testmultiplegenomes.RAST.CDS.1454 or Oleispira_sp._MAG_04__testmultiplegenomes.RAST.CDS.1386

7. S 3 Hydroxyhexadecanoyl CoA hydro lyase (R_rxn03240), EC 4.2.1.17, 4.2.1.74
   (S)-3-Hydroxyhexadecanoyl-CoA <-> H2O + Trans-Hexadec-2-enoyl-CoA  (cytosol)
   Genes: Oleispira_sp._MAG_04__testmultiplegenomes.RAST.CDS.1454 or Oleispira_sp._MAG_04__testmultiplegenomes.RAST.CDS.976 or Oleispira_sp._MAG_04__testmultiplegenomes.RAST.CDS.1386 or Oleispira_sp._MAG_04__testmultiplegenomes.RAST.CDS.3793 or Oleispira_sp._MAG_04__testmultiplegenomes.RAST.CDS.810 or Oleispira_sp._MAG_04__testmultiplegenomes.RAST.CDS.2345 or Oleispira_sp._MAG_04__testmultiplegenomes.RAST.CDS.3972

8. S 3 Hydroxytetradecanoyl CoA hydro lyase (R_rxn03241), EC 4.2.1.17, 4.2.1.74
   (S)-3-Hydroxytetradecanoyl-CoA <-> H2O + Trans-Tetradec-2-enoyl-CoA  (cytosol)
   Genes: Oleispira_sp._MAG_04__testmultiplegenomes.RAST.CDS.3972 or Oleispira_sp._MAG_04__testmultiplegenomes.RAST.CDS.2345 or Oleispira_sp._MAG_04__testmultiplegenomes.RAST.CDS.3793 or Oleispira_sp._MAG_04__testmultiplegenomes.RAST.CDS.810 or Oleispira_sp._MAG_04__testmultiplegenomes.RAST.CDS.1454 or Oleispira_sp._MAG_04__testmultiplegenomes.RAST.CDS.976 or Oleispira_sp._MAG_04__testmultiplegenomes.RAST.CDS.1386

9. Decanoyl CoA acetyl CoA C acyltransferase (R_rxn03243), EC 2.3.1.16
   Acetyl-CoA + Decanoyl-CoA (n-C10:0CoA) <-> CoA + 3-Oxododecanoyl-CoA  (cytosol)
   Genes: (Oleispira_sp._MAG_04__testmultiplegenomes.RAST.CDS.3973 or Oleispira_sp._MAG_04__testmultiplegenomes.RAST.CDS.2682 or Oleispira_sp._MAG_04__testmultiplegenomes.RAST.CDS.2318) or (Oleispira_sp._MAG_04__testmultiplegenomes.RAST.CDS.3973 or Oleispira_sp._MAG_04__testmultiplegenomes.RAST.CDS.2682 or Oleispira_sp._MAG_04__testmultiplegenomes.RAST.CDS.2318)

10. S Hydroxydecanoyl CoA hydro lyase (R_rxn03245), EC 4.2.1.17, 4.2.1.74
   (S)-3-Hydroxydecanoyl-CoA <-> H2O + Trans-Dec-2-enoyl-CoA  (cytosol)
   Genes: Oleispira_sp._MAG_04__testmultiplegenomes.RAST.CDS.3793 or Oleispira_sp._MAG_04__testmultiplegenomes.RAST.CDS.810 or Oleispira_sp._MAG_04__testmultiplegenomes.RAST.CDS.3972 or Oleispira_sp._MAG_04__testmultiplegenomes.RAST.CDS.2345 or Oleispira_sp._MAG_04__testmultiplegenomes.RAST.CDS.976 or Oleispira_sp._MAG_04__testmultiplegenomes.RAST.CDS.1454 or Oleispira_sp._MAG_04__testmultiplegenomes.RAST.CDS.1386

11. S Hydroxyoctanoyl CoA hydro lyase (R_rxn03247), EC 4.2.1.17, 4.2.1.74
   (S)-3-Hydroxyoctanoyl-CoA <-> H2O + Trans-Oct-2-enoyl-CoA  (cytosol)
   Genes: Oleispira_sp._MAG_04__testmultiplegenomes.RAST.CDS.976 or Oleispira_sp._MAG_04__testmultiplegenomes.RAST.CDS.1386 or Oleispira_sp._MAG_04__testmultiplegenomes.RAST.CDS.1454 or Oleispira_sp._MAG_04__testmultiplegenomes.RAST.CDS.810 or Oleispira_sp._MAG_04__testmultiplegenomes.RAST.CDS.3793 or Oleispira_sp._MAG_04__testmultiplegenomes.RAST.CDS.2345 or Oleispira_sp._MAG_04__testmultiplegenomes.RAST.CDS.3972

12. Hexanoyl CoA acetyl CoA C acyltransferase (R_rxn03248), EC 2.3.1.16
   Acetyl-CoA + Hexanoyl-CoA (n-C6:0CoA) <-> CoA + 3-Oxooctanoyl-CoA  (cytosol)
   Genes: Oleispira_sp._MAG_04__testmultiplegenomes.RAST.CDS.2318 or Oleispira_sp._MAG_04__testmultiplegenomes.RAST.CDS.2682 or Oleispira_sp._MAG_04__testmultiplegenomes.RAST.CDS.3973

13. S Hydroxyhexanoyl CoA hydro lyase (R_rxn03250), EC 4.2.1.-, 4.2.1.17, 4.2.1.74
   (S)-3-Hydroxyhexanoyl-CoA <-> H2O + Trans-Hex-2-enoyl-CoA  (cytosol)
   Genes: Oleispira_sp._MAG_04__testmultiplegenomes.RAST.CDS.976 or Oleispira_sp._MAG_04__testmultiplegenomes.RAST.CDS.1454 or Oleispira_sp._MAG_04__testmultiplegenomes.RAST.CDS.1386 or Oleispira_sp._MAG_04__testmultiplegenomes.RAST.CDS.810 or Oleispira_sp._MAG_04__testmultiplegenomes.RAST.CDS.3793 or Oleispira_sp._MAG_04__testmultiplegenomes.RAST.CDS.3972 or Oleispira_sp._MAG_04__testmultiplegenomes.RAST.CDS.2345

14. Lauroyl CoA acetyl CoA C acyltransferase (R_rxn06510), EC 2.3.1.16
   Acetyl-CoA + Dodecanoyl-CoA (n-C12:0CoA) <-> CoA + 3-Oxotetradecanoyl-CoA  (cytosol)
   Genes: (Oleispira_sp._MAG_04__testmultiplegenomes.RAST.CDS.3973 or Oleispira_sp._MAG_04__testmultiplegenomes.RAST.CDS.2682 or Oleispira_sp._MAG_04__testmultiplegenomes.RAST.CDS.2318) or (Oleispira_sp._MAG_04__testmultiplegenomes.RAST.CDS.3973 or Oleispira_sp._MAG_04__testmultiplegenomes.RAST.CDS.2318 or Oleispira_sp._MAG_04__testmultiplegenomes.RAST.CDS.2682)

15. S 3 Hydroxytetradecanoyl CoA NAD plus oxidoreductase (R_rxn06777), EC 1.1.1.211, 1.1.1.35
   NAD+ + (S)-3-Hydroxytetradecanoyl-CoA -> H+ + NADH + 3-Oxotetradecanoyl-CoA  (cytosol)
   Genes: unknown gene